AGORA 1.03 Clostridium sticklandii DSM 519: Methionine and cysteine metabolism
Organism: Clostridium sticklandii DSM 519
19 reactions and 14 genes.

- S-Adenosyl-L-homocysteine + H2O <-> Adenine + S-Ribosyl-L-homocysteine in the cytosol. S-adenosylhomocysteine nucleosidase reversible (EC 3.2.2.9), encoded by g.1828.peg.843 and g.1828.peg.843.
- S-Ribosyl-L-homocysteine -> 4,5-dihydroxy-2,3-pentanedione + L-homocysteine in the cytosol. S-ribosylhomocysteine cleavage enzyme (EC 4.4.1.21), no gene assigned.
- O-Acetyl-L-homoserine + Reduced thioredoxin + thiosulfate(2-) <-> acetate + H+ + L-homocysteine + Sulfite + Oxidized thioredoxin in the cytosol. O-Acetyl-L-homoserine acetate-lyase, encoded by 499177.3.peg.2136.
- O-Acetyl-L-serine + Reduced thioredoxin + thiosulfate(2-) <-> acetate + L-cysteine + H+ + Sulfite + Oxidized thioredoxin in the cytosol. cysteine synthase (Thiosulfate), encoded by 499177.3.peg.2227.
- L-cysteine + H2O -> Hydrogen sulfide + Ammonium + pyruvate in the cytosol. Cysteine Desulfhydrase (EC 4.4.1.1, 4.4.1.28, 4.4.1.8), no gene assigned.
- O-Acetyl-L-homoserine + Hydrogen sulfide -> acetate + H+ + L-homocysteine in the cytosol. O-acetylhomoserine (thiol)-lyase (EC 2.5.1.49), encoded by 499177.3.peg.2136.
- 5-Methyltetrahydrofolate + L-homocysteine -> H+ + L-methionine + 5,6,7,8-Tetrahydrofolate in the cytosol. Methionine Synthase (EC 2.1.1.13), encoded by 499177.3.peg.141.
- ATP + H2O + L-methionine -> S-Adenosyl-L-methionine + phosphate + Diphosphate in the cytosol. Methionine Adenosyltransferase (EC 2.5.1.6), encoded by g.1828.peg.1971.
- H2O + L-methionine -> 2-Oxobutanoate + Methanethiol + Ammonium in the cytosol. methionine g lyase (EC 4.4.1.11), encoded by g.1828.peg.1498.
- 5 Methyltetrahydropteroyltri L glutamate + L-homocysteine -> L-methionine + Tetrahydropteroyltri L glutamate in the cytosol. 5 methyltetrahydropteroyltriglutamate homocysteine S methyltransferase, encoded by 499177.3.peg.142.
- O-Acetyl-L-serine + Hydrogen sulfide -> acetate + L-cysteine + H+ in the cytosol. cysteine synthase (EC 2.5.1.47, 2.5.1.65), encoded by 499177.3.peg.2227.
- L-cysteine <-> D-Cysteine in the cytosol. Cysteine racemase, no gene assigned.
- D-Cysteine + H2O <-> Hydrogen sulfide + Ammonium + pyruvate in the cytosol. D-cysteine desulfhydrase, no gene assigned.
- Hydrogen sulfide + O-Succinyl-L-homoserine -> H+ + L-homocysteine + Succinate in the cytosol. O-succinylhomoserine lyase (H2S), irreversible (EC 2.5.1.-, 2.5.1.48), encoded by g.1828.peg.1215.
- Acetyl-CoA + L-homoserine <-> O-Acetyl-L-homoserine + CoA in the cytosol. homoserine O-trans-acetylase (EC 2.3.1.31), encoded by g.1828.peg.773.
- L-homoserine + Succinyl-CoA -> CoA + O-Succinyl-L-homoserine in the cytosol. homoserine O-succinyltransferase (EC 2.3.1.46), encoded by 499177.3.peg.2135.
- 3-Mercaptolactate + NAD+ <-> H+ + 3-mercaptopyruvate + NADH in the cytosol. 3-Mercaptolactate:NAD+ Oxidoreductase, encoded by g.1828.peg.967.
- Acetyl-CoA + L-serine -> O-Acetyl-L-serine + CoA in the cytosol. Serine acetyltransferase (EC 2.3.1.30), encoded by 499177.3.peg.2226.
- L-serine -> Ammonium + pyruvate in the cytosol. L-Serine Ammonia-Lyase Ec:4.3.1.17, encoded by g.1828.peg.170 and g.1828.peg.805.

Genes: g.1828.peg.843, 499177.3.peg.2136, 499177.3.peg.2227, g.1828.peg.773, 499177.3.peg.2135, g.1828.peg.967, g.1828.peg.1971, g.1828.peg.1498, 499177.3.peg.141, 499177.3.peg.142, 499177.3.peg.2226, g.1828.peg.1215, g.1828.peg.170, g.1828.peg.805